One subsystem of KBase model GCF_000008765.1, a genome-scale metabolic model of Clostridium acetobutylicum ATCC 824: 16 reactions and 22 genes.
The model file names no subsystems; reactions are grouped by the subsystem or pathway that their identifiers have in BiGG, VMH, KEGG or MetaCyc, so a group may be only a fragment of its pathway.

1. ATP:L-aspartate 4-phosphotransferase, EC 2.7.2.4
   ATP + L-Aspartate <=> ADP + 4-Phospho-L-aspartate  (cytosol)
   Genes: CA_C1810 and CA_C0278
   KEGG R00480

2. L-Aspartate-4-semialdehyde:NADP+ oxidoreductase (phosphorylating), EC 1.2.1.11
   NADPH + H+ + 4-Phospho-L-aspartate => NADP + Phosphate + L-Aspartate4-semialdehyde  (cytosol)
   Genes: CA_C0568 and CA_C0022
   KEGG R02291

3. L-Homoserine:NAD+ oxidoreductase, EC 1.1.1.3
   NAD + L-Homoserine <=> NADH + H+ + L-Aspartate4-semialdehyde  (cytosol)
   Genes: CA_C0998
   KEGG R01773

4. L-Homoserine:NADP+ oxidoreductase, EC 1.1.1.3
   NADP + L-Homoserine <=> NADPH + H+ + L-Aspartate4-semialdehyde  (cytosol)
   Genes: CA_C0998
   KEGG R01775

5. ATP:(R)-glycerate 3-phosphotransferase, EC 2.7.1.31
   ATP + Glycerate <=> ADP + H+ + 3-Phosphoglycerate  (cytosol)
   Genes: CA_C2834
   KEGG R01514

6. 3-Phospho-D-glycerate:NAD+ 2-oxidoreductase, EC 1.1.1.95
   NAD + 3-Phosphoglycerate <=> NADH + H+ + 3-Phosphonooxypyruvate  (cytosol)
   Genes: CA_C0089 and CA_C0015
   KEGG R01513

7. Sarcosine:oxygen oxidoreductase (demethylating), EC 1.5.3.1
   H2O + O2 + Sarcosine => H2O2 + Glycine + Formaldehyde  (cytosol)
   Genes: CA_C1323 and CA_C0905
   KEGG R00610

8. 5,10-Methylenetetrahydrofolate:glycine hydroxymethyltransferase, EC 2.1.2.1
   H2O + Glycine + 5-10-Methylenetetrahydrofolate <=> L-Serine + Tetrahydrofolate  (cytosol)
   Genes: CA_C2264
   KEGG R00945

9. L-serine ammonia-lyase, EC 4.2.1.13, 4.3.1.17, 4.3.1.19
   L-Serine => NH3 + Pyruvate  (cytosol)
   Genes: CA_C0673 and CA_C0674
   KEGG R00220

10. L-Serine:pyruvate aminotransferase, EC 2.6.1.51
   Pyruvate + L-Serine <=> L-Alanine + Hydroxypyruvate  (cytosol)
   Genes: CA_C0014
   KEGG R00585

11. L-serine hydro-lyase [adding 1-C-(indol-3-yl)glycerol 3-phosphate; L-tryptophan and glyceraldehyde-3-phosphate-forming], EC 4.2.1.20
   L-Serine + Indoleglycerol phosphate => H2O + L-Tryptophan + Glyceraldehyde3-phosphate  (cytosol)
   Genes: CA_C3157 and CA_C3158
   KEGG R02722

12. L-threonine acetaldehyde-lyase (glycine-forming), EC 4.1.2.5
   L-Threonine <=> Glycine + Acetaldehyde  (cytosol)
   Genes: CA_C3420
   KEGG R00751

13. ATP:L-homoserine O-phosphotransferase, EC 2.7.1.39
   ATP + L-Homoserine <=> ADP + H+ + O-Phospho-L-homoserine  (cytosol)
   Genes: CA_C1235
   KEGG R01771

14. O-phospho-L-homoserine phosphate-lyase (adding water;L-threonine-forming), EC 4.2.3.1, 4.2.99.2
   H2O + O-Phospho-L-homoserine => Phosphate + L-Threonine  (cytosol)
   Genes: CA_C0999
   KEGG R01466

15. O-phospho-L-serine phosphohydrolase, EC 3.1.3.3
   H2O + phosphoserine => Phosphate + L-Serine  (cytosol)
   Genes: CA_C2227 and CA_C0263
   KEGG R00582

16. L-cystathionine cysteine-lyase (deaminating; 2-oxobutanoate-forming), EC 4.4.1.1
   H2O + Cystathionine => NH3 + L-Cysteine + 2-Oxobutyrate  (cytosol)
   Genes: CA_C0930
   KEGG R01001

Genes: CA_C0673, CA_C0674, CA_C1810, CA_C0278, CA_C2834, CA_C2264, CA_C1323, CA_C0905, CA_C0998, CA_C0568, CA_C0022, CA_C0014, CA_C1235, CA_C2227, CA_C0263, CA_C0999, CA_C0089, CA_C0015, CA_C0930, CA_C3420, CA_C3157, CA_C3158

Subsystem: Glycine, serine and threonine metabolism